# Cardiolipin Biosynthesis CL(14:1(9Z)/16:1(11Z)/16:1(9Z)/26:0) (SMP0010268, PW011126)

Organism: Saccharomyces cerevisiae
Category: Metabolic

## Summary
The biosynthesis of cardiolipin (CL) begins in the endoplasmic reticulum. Glycerone phosphate interacts with an NADPH resulting in the release of NADP and glycerol 3-phosphate. Glycerol 3-phosphate reacts with glycerol-3-phosphate O-acyltransferase resulting in the release of 1-acyl-sn-glycerol 3-phosphate (lysophosphatidic acid or LysoPA). The resulting compound reacts with an acyl-CoA via lysophosphatidate acyltransferase, resulting in the release of a phosphatidic acid (PA or 1,2-diacyl-sn-glycerol 3-phosphate). Phosphatidic acid is transported to the mitochondrial outer membrane. Once in, it gets transported into the mitochondrial inner membrane. The phosphatidic acid reacts with cytidine triphosphate through a phosphatidate cytidyltransferase resulting in the release of a CDP-diacylglycerol (CDP-DG). The resulting compound reacts with a glycerol 3-phosphate through a CDP-diacylglycerol-glycerol-3-phosphate 3-phosphatidyltransferase resulting in the release of cytidine monophosphate and phosphatidylglycerophosphate (PGP). PGP reacts with phosphatidylglycerophosphatase GEP4 resulting in the release of phosphatidylglycerol (PG). PG reacts with a CDP-DG through a cardiolipin synthase resulting in the release of CL and cytidine monophosphate. Cardiolipin remodelling begins with the removal of an acyl chain to form 1-monolysocardiolipin (1-MLCL) via the lipase Cld1p. This is followed by the enzyme Taz1p transferring an acyl chain from a phospholipid (e.g. phosphatidylcholine) to reform cardiolipin.

## Reactions
1. Hydrogen Ion + Glycerone phosphate + NADPH => NADP + Glycerol 3-phosphate
2. (2E)-Hexadecenoyl-CoA + Glycerol 3-phosphate => Coenzyme A + 1-palmitoylglycerol 3-phosphate; enzyme: Glycerol-3-phosphate O-acyltransferase (GPT2, SCT1)
3. Palmityl-CoA + 1-palmitoylglycerol 3-phosphate => Coenzyme A + PA(14:1(9Z)/16:1(11Z)); enzyme: oleoyl-CoA: lysophosphatidate acyltransferase (LOA1, ALE1, TGL4, SLC1, TGL5)
4. Transport: PA(14:1(9Z)/16:1(11Z)) [Mitochondrial Outer Membrane] => PA(14:1(9Z)/16:1(11Z)) [Inner Membrane]; transporter: Ups1/Mdm35p heterodimer (UPS1, MDM35)
5. Transport: PA(14:1(9Z)/16:1(11Z)) [Endoplasmic Reticulum] => PA(14:1(9Z)/16:1(11Z)) [Mitochondrial Outer Membrane]; transporter: ERMES COMPLEX (MMM1, MDM12, MDM10, MDM34)
6. Cytidine triphosphate + Hydrogen Ion + PA(14:1(9Z)/16:1(11Z)) => Pyrophosphate + CDP-DG(14:1(9Z)/16:1(11Z)); enzyme: Phosphatidate cytidylyltransferase (CDS1, TAM41); EC 2.7.7.41
7. CDP-DG(14:1(9Z)/16:1(11Z)) + Glycerol 3-phosphate => Cytidine monophosphate + Hydrogen Ion + PGP(14:1(9Z)/16:1(11Z)); enzyme: CDP-diacylglycerol--glycerol-3-phosphate 3-phosphatidyltransferase (PGS1); EC 2.7.8.5
8. Water + PGP(14:1(9Z)/16:1(11Z)) => PG(14:1(9Z)/16:1(11Z)) + Phosphate; enzyme: Phosphatidylglycerophosphatase GEP4, mitochondrial (GEP4); EC 3.1.3.27
9. PG(14:1(9Z)/16:1(11Z)) + CDP-DG(16:1(9Z)/26:0) => Cytidine monophosphate + Hydrogen Ion + CL(14:1(9Z)/16:1(11Z)/16:1(9Z)/26:0); enzyme: Cardiolipin synthase (CMP-forming) (CRD1); EC 2.7.8.41
10. CL(14:1(9Z)/16:1(11Z)/16:1(9Z)/26:0) => CL(14:1(9Z)/16:1(11Z)/16:1(9Z)/26:0) (the change is not specified)
11. CL(14:1(9Z)/16:1(11Z)/16:1(9Z)/26:0) => 1-MLCL(0:0/16:0/16:0/16:0); enzyme: lipase Cldp1 (CENPK1137D_3078)
12. 1-MLCL(0:0/16:0/16:0/16:0) => 2-MLCL(16:0/16:0/16:0/0:0)
13. 2-MLCL(16:0/16:0/16:0/0:0) => 2-MLCL(16:0/16:0/16:0/0:0) (the change is not specified)
14. 2-MLCL(16:0/16:0/16:0/0:0) => CL(14:1(9Z)/16:1(11Z)/16:1(9Z)/26:0); enzyme: transacylase Taz1p (CENPK1137D_1833)

## Proteins
Glycerol-3-phosphate O-acyltransferase 2 (GPT2, P36148); Glycerol-3-phosphate O-acyltransferase 1 (SCT1, P32784); acyl-CoA:lyso-phospholipid acyltransferase (ALE1, Q08548); Probable 1-acyl-sn-glycerol-3-phosphate acyltransferase (SLC1, P33333); Lipase 4 (TGL4, P36165); Lysophosphatidic acid:oleoyl-CoA acyltransferase 1 (LOA1, Q06508); Lipase 5 (TGL5, Q12043); CDP-diacylglycerol--glycerol-3-phosphate 3-phosphatidyltransferase (PGS1, P25578); Phosphatidate cytidylyltransferase, mitochondrial (TAM41, P53230); Phosphatidylglycerophosphatase GEP4, mitochondrial (GEP4, P38812); Protein UPS1, mitochondrial (UPS1, Q05776); Mitochondrial distribution and morphology protein 34 (MDM34, P53083); Phosphatidate cytidylyltransferase (CDS1, P38221); Mitochondrial distribution and morphology protein 35 (MDM35, O60200); Maintenance of mitochondrial morphology protein 1 (MMM1, P41800); Mitochondrial distribution and morphology protein 10 (MDM10, P18409); Mitochondrial distribution and morphology protein 12 (MDM12, Q92328); Cardiolipin synthase (CMP-forming) (CRD1, Q07560); lipase Cldp1 (CENPK1137D_3078, N1P9W4); transacylase Taz1p (CENPK1137D_1833, N1NWI7)

## Metabolites
(2E)-Hexadecenoyl-CoA; 1-MLCL(0:0/16:0/16:0/16:0); 1-palmitoylglycerol 3-phosphate; 2-MLCL(16:0/16:0/16:0/0:0); CDP-DG(14:1(9Z)/16:1(11Z)); CDP-DG(16:1(9Z)/26:0); CL(14:1(9Z)/16:1(11Z)/16:1(9Z)/26:0); Coenzyme A; Cytidine monophosphate; Cytidine triphosphate; Glycerol 3-phosphate; Glycerone phosphate; Hydrogen Ion; NADP; NADPH; PA(14:1(9Z)/16:1(11Z)); PG(14:1(9Z)/16:1(11Z)); PGP(14:1(9Z)/16:1(11Z)); Palmityl-CoA; Phosphate; Pyrophosphate; Water